One subsystem of P3_H11 (Mvgnu/glyclact), a genome-scale metabolic model of an organism or community that the file does not name: 3 reactions and 6 genes.
The model file names no subsystems; reactions are grouped by the subsystem or pathway that their identifiers have in BiGG, VMH, KEGG or MetaCyc, so a group may be only a fragment of its pathway.

1. Aldose reductase (methylglyoxal), EC 1.1.1.-
   H+ + Methylglyoxal + NADPH → Acetol cytosol + NADP+  (cytosol)
   Genes: FBBCLEJG_01044 or FBBCLEJG_01765 or FBBCLEJG_02100 or FBBCLEJG_02262

2. L-Lactaldehyde:NADP+ 1-oxidoreductase, EC 1.1.1.283, 1.2.1.49
   H+ + Methylglyoxal + NADPH → L-Lactaldehyde + NADP+  (cytosol)
   Genes: FBBCLEJG_01783

3. Lactoylglutathione lyase, EC 4.4.1.5
   Reduced glutathione + Methylglyoxal → (R)-S-Lactoylglutathione  (cytosol)
   Genes: FBBCLEJG_00412

Subsystem: Methylglyoxal Metabolism